One subsystem of SR_LR_Cellulose (itsamit/BovineGut), a genome-scale metabolic model of an organism or community that the file does not name: 14 reactions and 9 genes.
The model file names no subsystems; reactions are grouped by the subsystem or pathway that their identifiers have in BiGG, VMH, KEGG or MetaCyc, so a group may be only a fragment of its pathway.

- 2-Oxoglutarate + L-Tyrosine ⇌ L-Glutamate + p-hydroxyphenylpyruvate in the c0sr. L-Tyrosine:2-oxoglutarate aminotransferase (EC 2.6.1.1, 2.6.1.5, 2.6.1.57), encoded by fig|6666666.1104745.peg.889 or fig|6666666.1104745.peg.1314 or fig|6666666.1104745.peg.2901 or fig|6666666.1104745.peg.2553 or fig|6666666.1104745.peg.2901 or fig|6666666.1104745.peg.2553 or (unknown gene and (fig|6666666.1104745.peg.2516)).
- Farnesylfarnesylgeraniol + 4-Hydroxybenzoate ⇌ 3-Octaprenyl-4-hydroxybenzoate + H+ + PPi in the c0sr. all trans octaprenyl diphosphate 4 hydroxybenzoate 3 octaprenyltransferase (EC 2.5.1.-, 2.5.1.39), encoded by unknown gene.
- 3-Octaprenyl-4-hydroxybenzoate + H+ → 2-Octaprenylphenol + CO2 in the c0sr. 3 octaprenyl 4 hydroxybenzoate carboxy lyase (EC 4.1.1.-), encoded by unknown gene.
- 2-Octaprenyl-6-hydroxyphenol + S-Adenosyl-L-methionine → S-Adenosyl-homocysteine + H+ + 2-Octaprenyl-6-methoxyphenol in the c0sr. S adenosyl L methionine 3 all trans octaprenylbenzene 1 2 diol 2 O methyltransferase (EC 2.1.1.222), encoded by unknown gene.
- S-Adenosyl-L-methionine + 2-Octaprenyl-6-methoxy-1,4-benzoquinone → H+ + 2-Octaprenyl-3-methyl-6-methoxy-1,4-benzoquinone + S-Adenosyl-homocysteine in the c0sr. rxn03397_c0sr (EC 2.1.1.201), encoded by unknown gene.
- 2-Octaprenyl-3-methyl-6-methoxy-1,4-benzoquinone + O2 + H+ + NADPH → H2O + 2-Octaprenyl-3-methyl-5-hydroxy-6-methoxy-1,4-benzoquinone + NADP in the c0sr. 2 Octaprenyl 3 methyl 6 methoxy 1 4 benzoquinone NADPH2 oxygen oxidoreductase (EC 1.14.13.-), encoded by unknown gene.
- 2-Octaprenyl-3-methyl-5-hydroxy-6-methoxy-1,4-benzoquinone + S-Adenosyl-L-methionine → Ubiquinone-8 + H+ + S-Adenosyl-homocysteine in the c0sr. 3-demethylubiquinone-9 3-o-methyltransferase (EC 2.1.1.64), encoded by unknown gene.
- 2-Oxoglutarate + L-Tyrosine ⇌ L-Glutamate + p-hydroxyphenylpyruvate in the c0lr. L-Tyrosine:2-oxoglutarate aminotransferase (EC 2.6.1.1, 2.6.1.5, 2.6.1.57), encoded by fig|6666666.1104740.peg.1290 or fig|6666666.1104740.peg.1809 or fig|6666666.1104740.peg.1317 or ((fig|6666666.1104740.peg.2019) and unknown gene).
- S-Adenosyl-L-methionine + 2-Octaprenyl-6-methoxy-1,4-benzoquinone → 2-Octaprenyl-3-methyl-6-methoxy-1,4-benzoquinone + S-Adenosyl-homocysteine + H+ in the c0lr. rxn03397_c0lr (EC 2.1.1.201), encoded by unknown gene.
- H+ + 2-Octaprenyl-3-methyl-6-methoxy-1,4-benzoquinone + O2 + NADPH → 2-Octaprenyl-3-methyl-5-hydroxy-6-methoxy-1,4-benzoquinone + H2O + NADP in the c0lr. 2 Octaprenyl 3 methyl 6 methoxy 1 4 benzoquinone NADPH2 oxygen oxidoreductase (EC 1.14.13.-), encoded by unknown gene.
- 2-Octaprenyl-3-methyl-5-hydroxy-6-methoxy-1,4-benzoquinone + S-Adenosyl-L-methionine → Ubiquinone-8 + S-Adenosyl-homocysteine + H+ in the c0lr. 3-demethylubiquinone-9 3-o-methyltransferase (EC 2.1.1.64), encoded by unknown gene.
- 2-Octaprenyl-6-hydroxyphenol + S-Adenosyl-L-methionine → H+ + S-Adenosyl-homocysteine + 2-Octaprenyl-6-methoxyphenol in the c0lr. S adenosyl L methionine 3 all trans octaprenylbenzene 1 2 diol 2 O methyltransferase (EC 2.1.1.222), encoded by unknown gene.
- 4-Hydroxybenzoate + Farnesylfarnesylgeraniol → 3-Octaprenyl-4-hydroxybenzoate + PPi + H+ in the c0lr. all trans octaprenyl diphosphate 4 hydroxybenzoate 3 octaprenyltransferase (EC 2.5.1.-, 2.5.1.39), encoded by unknown gene.
- 3-Octaprenyl-4-hydroxybenzoate + H+ → 2-Octaprenylphenol + CO2 in the c0lr. 3 octaprenyl 4 hydroxybenzoate carboxy lyase (EC 4.1.1.-), encoded by unknown gene.

Genes: fig|6666666.1104745.peg.889, fig|6666666.1104745.peg.1314, fig|6666666.1104745.peg.2901, fig|6666666.1104745.peg.2553, fig|6666666.1104745.peg.2516, fig|6666666.1104740.peg.1290, fig|6666666.1104740.peg.1809, fig|6666666.1104740.peg.1317, fig|6666666.1104740.peg.2019

Subsystem: Ubiquinone and other terpenoid-quinone biosynthesis